One subsystem of Stanieria-Cyanosphaera (paromita98/RECONSTRUCTION-OF-GENOME-SCALE-METABOLIC-MODEL), a genome-scale metabolic model of Stanieria cyanosphaera: 25 reactions and 6 genes.

reaction | equation | compartment | EC | gene rule | PMID
L-Glutamate:NAD+ oxidoreductase (deaminating) | H2O + NAD + L-Glutamate <=> H+ + NH3 + NADH + 2-Oxoglutarate | cytosol | 1.4.1.2 | - | -
acetyl-CoA:oxaloacetate C-acetyltransferase (thioester-hydrolysing) | H2O + Acetyl-CoA + Oxaloacetate => H+ + CoA + Citrate | cytosol | 2.3.3.3, 2.3.3.16, 2.3.3.1, 4.1.3.7 | NC_019748_1_1416239_1415154 | -
citrate hydroxymutase | Citrate <=> Isocitrate | cytosol | 4.2.1.3, 4.2.1.4 | NC_019748_1_3231240_3233834 | -
Isocitrate:NADP+ oxidoreductase (decarboxylating) | NADP + Isocitrate => CO2 + 2-Oxoglutarate + NADPH | cytosol | 1.1.1.42 | NC_019748_1_4218202_4216796 | -
Isocitrate:NADP+ oxidoreductase (decarboxylating) | NADP + Isocitrate <=> H+ + NADPH + Oxalosuccinate | cytosol | 1.1.1.42 | NC_019748_1_4218202_4216796 | -
oxalosuccinate carboxy-lyase (2-oxoglutarate-forming) | H+ + Oxalosuccinate => CO2 + 2-Oxoglutarate | cytosol | 1.1.1.42 | NC_019748_1_4218202_4216796 | -
Isocitrate:NADP+ oxidoreductase | NADP + D-threo-Isocitric acid <=> H+ + NADPH + Oxalosuccinate | cytosol | 1.1.1.42 | NC_019748_1_4218202_4216796 | -
Isocitrate:NADP+ oxidoreductase | NADP + D-erythro-Isocitric acid <=> H+ + NADPH + Oxalosuccinate | cytosol | 1.1.1.42 | NC_019748_1_4218202_4216796 | -
isocitrate hydro-lyase (cis-aconitate-forming) | Isocitrate <=> H2O + cis-Aconitate | cytosol | 4.2.1.3, 4.2.1.4 | NC_019748_1_3231240_3233834 | -
citrate hydro-lyase (cis-aconitate-forming) | Citrate <=> H2O + cis-Aconitate | cytosol | 4.2.1.3, 4.2.1.4 | NC_019748_1_3231240_3233834 | -
isocitrate hydro-lyase (cis-aconitate-forming) | D-threo-Isocitric acid <=> H2O + cis-Aconitate | cytosol | 4.2.1.3, 4.2.1.4 | NC_019748_1_3231240_3233834 | -
isocitrate hydro-lyase (cis-aconitate-forming) | D-erythro-Isocitric acid <=> H2O + cis-Aconitate | cytosol | 4.2.1.3, 4.2.1.4 | NC_019748_1_3231240_3233834 | -
citrate hydroxymutase | Citrate <=> D-threo-Isocitric acid | cytosol | 4.2.1.3, 4.2.1.4 | NC_019748_1_3231240_3233834 | -
Isocitrate:NADP+ oxidoreductase (decarboxylating) | NADP + D-threo-Isocitric acid => CO2 + 2-Oxoglutarate + NADPH | cytosol | 1.1.1.42 | NC_019748_1_4218202_4216796 | -
citrate hydroxymutase | Citrate <=> D-erythro-Isocitric acid | cytosol | 4.2.1.3, 4.2.1.4 | NC_019748_1_3231240_3233834 | -
Isocitrate:NADP+ oxidoreductase (decarboxylating) | NADP + D-erythro-Isocitric acid => CO2 + 2-Oxoglutarate + NADPH | cytosol | 1.1.1.42 | NC_019748_1_4218202_4216796 | -
(S)-malate hydro-lyase (fumarate-forming) | L-Malate <=> H2O + Fumarate | cytosol | 4.2.1.2 | NC_019748_1_273229_274602 | -
fumarate reductase | Fumarate + Menaquinol 8 => Succinate + Menaquinone 8 | cytosol | 1.3.5.1 | NC_019748_1_1570805_1570092 and NC_019748_1_2134632_2136218 | -
Succinate:CoA ligase (ADP-forming) | ATP + CoA + Succinate <=> Phosphate + ADP + Succinyl-CoA | cytosol | 6.2.1.5 | - | -
fumarate reductase complex (i.e. FRD, involved in anaerobic respiration, repressed in aerobic respiration) | Succinate + Ubiquinone-8 => Fumarate + Ubiquinol-8 | cytosol | 1.3.5.1 | NC_019748_1_2134632_2136218 | -
fumarate reductase | Fumarate + 2-Demethylmenaquinol 8 => Succinate + 2-Demethylmenaquinone 8 | cytosol | 1.3.5.1 | NC_019748_1_1570805_1570092 and NC_019748_1_2134632_2136218 | -
Succinic dehydrogenase | Succinate + Ubiquinone-6 => Fumarate + Ubiquinol-6 | cytosol | 1.3.5.1 | NC_019748_1_2134632_2136218 | -
succinate dehydrogenase (menaquinol 7:0 proton) | Fumarate [cytosol] + mql7 [extracellular space] <=> Succinate [cytosol] + Menaquinone 7 [extracellular space] | several | 1.3.5.1 | NC_019748_1_1570805_1570092 and NC_019748_1_2134632_2136218 | -
succinate dehydrogenase (methylmenaquinol 7: 0proton) | Fumarate [cytosol] + methymenaquinol 7 [extracellular space] => Succinate [cytosol] + methylmenaquinone 7 [extracellular space] | several | 1.3.5.1 | NC_019748_1_1570805_1570092 and NC_019748_1_2134632_2136218 | -
Itaconate:CoA ligase (ADP-forming) | H+ + ATP + CoA + Itaconate <=> Phosphate + ADP + Itaconyl-CoA | cytosol | 6.2.1.5 | - | -

Genes: NC_019748_1_4218202_4216796, NC_019748_1_1416239_1415154, NC_019748_1_273229_274602, NC_019748_1_3231240_3233834, NC_019748_1_1570805_1570092, NC_019748_1_2134632_2136218

Subsystem: methylaspartate cycle